# Porphyrin metabolism - Rhodoferax sp. GW822-FHT02A01
KEGG pathway rhog00860
Organism: Rhodoferax sp. GW822-FHT02A01 (Prokaryotes > Bacteria > Betaproteobacteria > Rhodoferax)
The steps and any description are KEGG's general ones. This genome's genes are matched to them by orthology.
Only part of this genome's gene assignments is listed here.
Class: Metabolism > Metabolism of cofactors and vitamins

## Reactions
- L-Glutamate => L-Glutamyl-tRNA(Glu). tRNA(Glu) + L-Glutamate + ATP <=> L-Glutamyl-tRNA(Glu) + Diphosphate + AMP (R05578, EC 6.1.1.17). Catalysed by glutamyl-tRNA synthetase: gltX (AAGF34_24965).
- L-Glutamyl-tRNA(Glu) => (S)-4-Amino-5-oxopentanoate. L-Glutamyl-tRNA(Glu) + NADPH + H+ <=> (S)-4-Amino-5-oxopentanoate + tRNA(Glu) + NADP+ (R04109, EC 1.2.1.70). Catalysed by glutamyl-tRNA reductase: hemA (AAGF34_00525).
- Uroporphyrinogen III => Coproporphyrinogen III. Uroporphyrinogen III <=> Coproporphyrinogen III + 4 CO2 (R03197, EC 4.1.1.37). Catalysed by uroporphyrinogen decarboxylase: hemE (AAGF34_02415).
- Uroporphyrinogen I => Coproporphyrinogen I. Uroporphyrinogen I <=> Coproporphyrinogen I + 4 CO2 (R04972, EC 4.1.1.37). Catalysed by uroporphyrinogen decarboxylase: hemE.
